Biosynthesis of amino acids - Aneurinibacillus sp. XH2
KEGG pathway anx01230
Organism: Aneurinibacillus sp. XH2 (Prokaryotes > Bacteria > Bacilli > Aneurinibacillus)
The steps and any description are KEGG's general ones. This genome's genes are matched to them by orthology.
Class: Pathway map

This map presents a modular architecture of the biosynthesis pathways of twenty amino acids, which may be viewed as consisting of the core part and its extensions. The core part is the KEGG module for conversion of three-carbon compounds from glyceraldehyde-3P to pyruvate, together with the pathways around serine and glycine. This KEGG module is the most conserved one in the KEGG MODULE database and is found in almost all the completely sequenced genomes. The extensions are the pathways containing the reaction modules RM001, RM033, RM032, and RM002 for biosynthesis of branched-chain amino acids (left) and basic amino acids (bottom), and the pathways for biosynthesis of histidine and aromatic amino acids (top right). It is interesting to note that the so-called essential amino acids that cannot be synthesized in human and other organisms generally appear in these extensions. Furthermore, the bottom extension of basic amino acids appears to be most divergent containing multiple pathways for lysine biosynthesis and multiple gene sets for arginine biosynthesis.

Valine/isoleucine biosynthesis, pyruvate => valine / 2-oxobutanoate => isoleucine (module M00019, complete in this genome)
(1) Pyruvate => (S)-2-Acetolactate. (S)-2-Acetolactate + CO2 <=> 2 Pyruvate (R00226, EC 2.2.1.6). Catalysed by acetolactate synthase I/II/III large subunit: ACH33_03540, ACH33_04635; acetolactate synthase I/III small subunit: ACH33_03545.
(2) (S)-2-Acetolactate <=> 3-Hydroxy-3-methyl-2-oxobutanoic acid (R05071, EC 1.1.1.86). Catalysed by ketol-acid reductoisomerase: ACH33_03550.
(3) 3-Hydroxy-3-methyl-2-oxobutanoic acid => (R)-2,3-Dihydroxy-3-methylbutanoate. (R)-2,3-Dihydroxy-3-methylbutanoate + NADP+ <=> 3-Hydroxy-3-methyl-2-oxobutanoic acid + NADPH + H+ (R04440, EC 1.1.1.86). Catalysed by ketol-acid reductoisomerase: ACH33_03550.
* Alternative to steps 2-3: (S)-2-Acetolactate => (R)-2,3-Dihydroxy-3-methylbutanoate. (R)-2,3-Dihydroxy-3-methylbutanoate + NADP+ <=> (S)-2-Acetolactate + NADPH + H+ (R04439, EC 1.1.1.86). Catalysed by ketol-acid reductoisomerase: ACH33_03550.
(4) (R)-2,3-Dihydroxy-3-methylbutanoate => 3-Methyl-2-oxobutanoic acid. (R)-2,3-Dihydroxy-3-methylbutanoate <=> 3-Methyl-2-oxobutanoic acid + H2O (R04441, EC 4.2.1.9). Catalysed by dihydroxy-acid dehydratase: ACH33_14165.
(5) 3-Methyl-2-oxobutanoic acid <=> L-Valine. L-Valine + 2-Oxoglutarate <=> 3-Methyl-2-oxobutanoic acid + L-Glutamate (R01214, EC 2.6.1.42). Catalysed by branched-chain amino acid aminotransferase: ACH33_04265, ACH33_11580.
(6) New starting compound: 2-Oxobutanoate => (S)-2-Aceto-2-hydroxybutanoate. Pyruvate + 2-Oxobutanoate <=> (S)-2-Aceto-2-hydroxybutanoate + CO2 (R08648, EC 2.2.1.6). Catalysed by acetolactate synthase I/II/III large subunit: ACH33_03540, ACH33_04635; acetolactate synthase I/III small subunit: ACH33_03545.
(7) (S)-2-Aceto-2-hydroxybutanoate <=> (R)-3-Hydroxy-3-methyl-2-oxopentanoate (R05069, EC 1.1.1.86). Catalysed by ketol-acid reductoisomerase: ACH33_03550.
(8) (R)-3-Hydroxy-3-methyl-2-oxopentanoate => (R)-2,3-Dihydroxy-3-methylpentanoate. (R)-2,3-Dihydroxy-3-methylpentanoate + NADP+ <=> (R)-3-Hydroxy-3-methyl-2-oxopentanoate + NADPH + H+ (R05068, EC 1.1.1.86). Catalysed by ketol-acid reductoisomerase: ACH33_03550.
(9) (R)-2,3-Dihydroxy-3-methylpentanoate => (S)-3-Methyl-2-oxopentanoic acid. (R)-2,3-Dihydroxy-3-methylpentanoate <=> (S)-3-Methyl-2-oxopentanoic acid + H2O (R05070, EC 4.2.1.9). Catalysed by dihydroxy-acid dehydratase: ACH33_14165.
(10) (S)-3-Methyl-2-oxopentanoic acid <=> L-Isoleucine. L-Isoleucine + 2-Oxoglutarate <=> (S)-3-Methyl-2-oxopentanoic acid + L-Glutamate (R02199, EC 2.6.1.42). Catalysed by branched-chain amino acid aminotransferase: ACH33_04265, ACH33_11580.

Lysine biosynthesis, acetyl-DAP pathway, aspartate => lysine (module M00525, complete in this genome)
(1) L-Aspartate => 4-Phospho-L-aspartate. ATP + L-Aspartate <=> ADP + 4-Phospho-L-aspartate (R00480, EC 2.7.2.4). Catalysed by aspartate kinase: ACH33_03795, ACH33_07550, ACH33_10330.
(2) 4-Phospho-L-aspartate => L-Aspartate 4-semialdehyde. L-Aspartate 4-semialdehyde + Orthophosphate + NADP+ <=> 4-Phospho-L-aspartate + NADPH + H+ (R02291, EC 1.2.1.11). Catalysed by aspartate-semialdehyde dehydrogenase: ACH33_07545.
(3) L-Aspartate 4-semialdehyde => (2S,4S)-4-Hydroxy-2,3,4,5-tetrahydrodipicolinate. L-Aspartate 4-semialdehyde + Pyruvate <=> (2S,4S)-4-Hydroxy-2,3,4,5-tetrahydrodipicolinate + H2O (R10147, EC 4.3.3.7). Catalysed by 4-hydroxy-tetrahydrodipicolinate synthase: ACH33_07555, ACH33_14105.
(4) (2S,4S)-4-Hydroxy-2,3,4,5-tetrahydrodipicolinate => 2,3,4,5-Tetrahydrodipicolinate. 2,3,4,5-Tetrahydrodipicolinate + NAD+ + H2O <=> (2S,4S)-4-Hydroxy-2,3,4,5-tetrahydrodipicolinate + NADH + H+ (R04198, EC 1.17.1.8). Catalysed by 4-hydroxy-tetrahydrodipicolinate reductase: ACH33_12225. Alternatively: 2,3,4,5-Tetrahydrodipicolinate + NADP+ + H2O <=> (2S,4S)-4-Hydroxy-2,3,4,5-tetrahydrodipicolinate + NADPH + H+ (R04199, EC 1.17.1.8). Catalysed by 4-hydroxy-tetrahydrodipicolinate reductase: ACH33_12225.
(5) 2,3,4,5-Tetrahydrodipicolinate => N-Acetyl-L-2-amino-6-oxopimelate. 2,3,4,5-Tetrahydrodipicolinate + Acetyl-CoA + H2O <=> N-Acetyl-L-2-amino-6-oxopimelate + CoA (R04364, EC 2.3.1.89). Catalysed by tetrahydrodipicolinate N-acetyltransferase: ACH33_02625.
(6) N-Acetyl-L-2-amino-6-oxopimelate => N6-Acetyl-LL-2,6-diaminoheptanedioate. N6-Acetyl-LL-2,6-diaminoheptanedioate + 2-Oxoglutarate <=> N-Acetyl-L-2-amino-6-oxopimelate + L-Glutamate (R04467, EC 2.6.1.-). Catalysed by aminotransferase: ACH33_14875.
(7) N6-Acetyl-LL-2,6-diaminoheptanedioate => LL-2,6-Diaminoheptanedioate. N6-Acetyl-LL-2,6-diaminoheptanedioate + H2O <=> Acetate + LL-2,6-Diaminoheptanedioate (R02733, EC 3.5.1.47). Catalysed by N-acetyldiaminopimelate deacetylase: ACH33_02620.
(8) LL-2,6-Diaminoheptanedioate <=> meso-2,6-Diaminoheptanedioate (R02735, EC 5.1.1.7). Catalysed by diaminopimelate epimerase: ACH33_06900.
(9) meso-2,6-Diaminoheptanedioate => L-Lysine. meso-2,6-Diaminoheptanedioate <=> L-Lysine + CO2 (R00451, EC 4.1.1.20). Catalysed by diaminopimelate decarboxylase: ACH33_12850.

Shikimate pathway, phosphoenolpyruvate + erythrose-4P => chorismate (module M00022, complete in this genome)
(1) Phosphoenolpyruvate + D-Erythrose 4-phosphate => 2-Dehydro-3-deoxy-D-arabino-heptonate 7-phosphate. Phosphoenolpyruvate + D-Erythrose 4-phosphate + H2O <=> 2-Dehydro-3-deoxy-D-arabino-heptonate 7-phosphate + Orthophosphate (R01826, EC 2.5.1.54). Catalysed by 3-deoxy-7-phosphoheptulonate synthase / chorismate mutase: ACH33_13840.
(2) 2-Dehydro-3-deoxy-D-arabino-heptonate 7-phosphate => 3-Dehydroquinate. 2-Dehydro-3-deoxy-D-arabino-heptonate 7-phosphate <=> 3-Dehydroquinate + Orthophosphate (R03083, EC 4.2.3.4). Catalysed by 3-dehydroquinate synthase: ACH33_12365.
(3) 3-Dehydroquinate => 3-Dehydroshikimate. 3-Dehydroquinate <=> 3-Dehydroshikimate + H2O (R03084, EC 4.2.1.10). Catalysed by 3-dehydroquinate dehydratase II: ACH33_06310.
(4) 3-Dehydroshikimate => Shikimate. Shikimate + NADP+ <=> 3-Dehydroshikimate + NADPH + H+ (R02413, EC 1.1.1.25). Catalysed by shikimate dehydrogenase: ACH33_05165.
(5) Shikimate => Shikimate 3-phosphate. ATP + Shikimate <=> ADP + Shikimate 3-phosphate (R02412, EC 2.7.1.71). Catalysed by shikimate kinase: ACH33_06145.
(6) Shikimate 3-phosphate => 5-O-(1-Carboxyvinyl)-3-phosphoshikimate. Phosphoenolpyruvate + Shikimate 3-phosphate <=> Orthophosphate + 5-O-(1-Carboxyvinyl)-3-phosphoshikimate (R03460, EC 2.5.1.19). Catalysed by 3-phosphoshikimate 1-carboxyvinyltransferase: ACH33_12310.
(7) 5-O-(1-Carboxyvinyl)-3-phosphoshikimate => Chorismate. 5-O-(1-Carboxyvinyl)-3-phosphoshikimate <=> Chorismate + Orthophosphate (R01714, EC 4.2.3.5). Catalysed by chorismate synthase: ACH33_12370.

Glycolysis, core module involving three-carbon compounds (module M00002, complete in this genome)
(1) Glycerone phosphate <=> D-Glyceraldehyde 3-phosphate. D-Glyceraldehyde 3-phosphate <=> Glycerone phosphate (R01015, EC 5.3.1.1). Catalysed by triosephosphate isomerase (TIM): tpiA (ACH33_02390).
(2) D-Glyceraldehyde 3-phosphate <=> 3-Phospho-D-glyceroyl phosphate. D-Glyceraldehyde 3-phosphate + Orthophosphate + NAD+ <=> 3-Phospho-D-glyceroyl phosphate + NADH + H+ (R01061, EC 1.2.1.12, 1.2.1.59). Catalysed by glyceraldehyde 3-phosphate dehydrogenase (phosphorylating): ACH33_02380; glyceraldehyde-3-phosphate dehydrogenase (NAD(P)+) (phosphorylating): ACH33_14660. Alternatively: D-Glyceraldehyde 3-phosphate + Orthophosphate + NADP+ <=> 3-Phospho-D-glyceroyl phosphate + NADPH + H+ (R01063, EC 1.2.1.59). Catalysed by glyceraldehyde-3-phosphate dehydrogenase (NAD(P)+) (phosphorylating): ACH33_14660.
(3) 3-Phospho-D-glyceroyl phosphate <=> 3-Phospho-D-glycerate. ATP + 3-Phospho-D-glycerate <=> ADP + 3-Phospho-D-glyceroyl phosphate (R01512, EC 2.7.2.3). Catalysed by phosphoglycerate kinase: pgk (ACH33_02385).
(4) 3-Phospho-D-glycerate <=> 2-Phospho-D-glycerate. 2-Phospho-D-glycerate <=> 3-Phospho-D-glycerate (R01518, EC 5.4.2.12). Catalysed by 2,3-bisphosphoglycerate-independent phosphoglycerate mutase: ACH33_02395.
(5) 2-Phospho-D-glycerate <=> Phosphoenolpyruvate. 2-Phospho-D-glycerate <=> Phosphoenolpyruvate + H2O (R00658, EC 4.2.1.11). Catalysed by enolase 1/2/3: eno (ACH33_02400).
(6) Phosphoenolpyruvate => Pyruvate. ATP + Pyruvate <=> ADP + Phosphoenolpyruvate (R00200, EC 2.7.1.40). Catalysed by pyruvate kinase: ACH33_14760.

Threonine biosynthesis, aspartate => homoserine => threonine (module M00018, complete in this genome)
(1) L-Aspartate => 4-Phospho-L-aspartate. Reaction R00480 (ACH33_03795, ACH33_07550, ACH33_10330), as in step 1 of module M00525.
(2) 4-Phospho-L-aspartate => L-Aspartate 4-semialdehyde. Reaction R02291 (ACH33_07545), as in step 2 of module M00525.
(3) L-Aspartate 4-semialdehyde => L-Homoserine. L-Homoserine + NAD+ <=> L-Aspartate 4-semialdehyde + NADH + H+ (R01773, EC 1.1.1.3). Catalysed by homoserine dehydrogenase: ACH33_04245, ACH33_09340. Alternatively: L-Homoserine + NADP+ <=> L-Aspartate 4-semialdehyde + NADPH + H+ (R01775, EC 1.1.1.3). Catalysed by homoserine dehydrogenase: ACH33_04245, ACH33_09340.
(4) L-Homoserine => O-Phospho-L-homoserine. ATP + L-Homoserine <=> ADP + O-Phospho-L-homoserine (R01771, EC 2.7.1.39). Catalysed by homoserine kinase: ACH33_04255.
(5) O-Phospho-L-homoserine => L-Threonine. O-Phospho-L-homoserine + H2O <=> L-Threonine + Orthophosphate (R01466, EC 4.2.3.1). Catalysed by threonine synthase: ACH33_04250.

Ornithine biosynthesis, glutamate => ornithine (module M00028, complete in this genome)
(1) L-Glutamate => N-Acetyl-L-glutamate. Acetyl-CoA + L-Glutamate <=> CoA + N-Acetyl-L-glutamate (R00259, EC 2.3.1.1). Catalysed by amino-acid N-acetyltransferase: ACH33_13410.
(2) N-Acetyl-L-glutamate => N-Acetyl-L-glutamate 5-phosphate. ATP + N-Acetyl-L-glutamate <=> ADP + N-Acetyl-L-glutamate 5-phosphate (R02649, EC 2.7.2.8). Catalysed by acetylglutamate kinase: ACH33_02130.
(3) N-Acetyl-L-glutamate 5-phosphate => N-Acetyl-L-glutamate 5-semialdehyde. N-Acetyl-L-glutamate 5-semialdehyde + Orthophosphate + NADP+ <=> N-Acetyl-L-glutamate 5-phosphate + NADPH + H+ (R03443, EC 1.2.1.38). Catalysed by N-acetyl-gamma-glutamyl-phosphate reductase: ACH33_02125.
(4) N-Acetyl-L-glutamate 5-semialdehyde => N-Acetylornithine. N-Acetylornithine + 2-Oxoglutarate <=> N-Acetyl-L-glutamate 5-semialdehyde + L-Glutamate (R02283, EC 2.6.1.11). Catalysed by acetylornithine/N-succinyldiaminopimelate aminotransferase: ACH33_02135.
(5) N-Acetylornithine => L-Ornithine. N-Acetylornithine + H2O <=> Acetate + L-Ornithine (R00669, EC 3.5.1.16). Catalysed by acetylornithine deacetylase: ACH33_16650.

Pentose phosphate pathway, non-oxidative phase, fructose-6P => ribose-5P (module M00007, complete in this genome)
(1) D-Fructose 6-phosphate + D-Glyceraldehyde 3-phosphate <=> D-Erythrose 4-phosphate + D-Xylulose 5-phosphate (R01067, EC 2.2.1.1). Catalysed by transketolase: ACH33_02110, ACH33_02115, ACH33_10430.
(2) D-Erythrose 4-phosphate + D-Fructose 6-phosphate <=> Sedoheptulose 7-phosphate + D-Glyceraldehyde 3-phosphate. Sedoheptulose 7-phosphate + D-Glyceraldehyde 3-phosphate <=> D-Erythrose 4-phosphate + D-Fructose 6-phosphate (R08575, EC 2.2.1.2). Catalysed by transaldolase: ACH33_01335.
(3) Sedoheptulose 7-phosphate + D-Glyceraldehyde 3-phosphate <=> D-Ribose 5-phosphate + D-Xylulose 5-phosphate (R01641, EC 2.2.1.1). Catalysed by transketolase: ACH33_02110, ACH33_02115, ACH33_10430.
(4) D-Xylulose 5-phosphate <=> D-Ribulose 5-phosphate. D-Ribulose 5-phosphate <=> D-Xylulose 5-phosphate (R01529, EC 5.1.3.1). Catalysed by ribulose-phosphate 3-epimerase: ACH33_06970.
(5) D-Ribulose 5-phosphate <=> D-Ribose 5-phosphate. D-Ribose 5-phosphate <=> D-Ribulose 5-phosphate (R01056, EC 5.3.1.6). Catalysed by ribose 5-phosphate isomerase B: ACH33_01435.

Citrate cycle, first carbon oxidation, oxaloacetate => 2-oxoglutarate (module M00010, complete in this genome)
(1) Oxaloacetate + Acetyl-CoA => Citrate. Citrate + CoA <=> Acetyl-CoA + H2O + Oxaloacetate (R00351, EC 2.3.3.1, 2.3.3.5). Catalysed by citrate synthase: ACH33_14735.
(2) Citrate => Isocitrate. Citrate <=> cis-Aconitate + H2O (R01325, EC 4.2.1.3). Catalysed by aconitate hydratase: ACH33_02655, ACH33_02875. Then: Isocitrate <=> cis-Aconitate + H2O (R01900, EC 4.2.1.3). Catalysed by aconitate hydratase: ACH33_02655, ACH33_02875. Alternatively: Citrate <=> Isocitrate (R01324, EC 4.2.1.3). Catalysed by aconitate hydratase: ACH33_02655, ACH33_02875.
(3) Isocitrate => 2-Oxoglutarate. Isocitrate + NADP+ <=> Oxalosuccinate + NADPH + H+ (R01899, EC 1.1.1.42). Catalysed by isocitrate dehydrogenase: ACH33_14730. Then: Oxalosuccinate <=> 2-Oxoglutarate + CO2 (R00268, EC 1.1.1.42). Catalysed by isocitrate dehydrogenase: ACH33_14730. Alternatively: Isocitrate + NADP+ <=> 2-Oxoglutarate + CO2 + NADPH + H+ (R00267, EC 1.1.1.42). Catalysed by isocitrate dehydrogenase: ACH33_14730. Alternatively: Isocitrate + NAD+ <=> 2-Oxoglutarate + CO2 + NADH + H+ (R00709, EC 1.1.1.41). Catalysed by isocitrate dehydrogenase (NAD+): ACH33_13865.

Proline biosynthesis, glutamate => proline (module M00015, complete in this genome)
(1) L-Glutamate => L-Glutamyl 5-phosphate. ATP + L-Glutamate <=> ADP + L-Glutamyl 5-phosphate (R00239, EC 2.7.2.11). Catalysed by glutamate 5-kinase: ACH33_03075.
(2) L-Glutamyl 5-phosphate => L-Glutamate 5-semialdehyde. L-Glutamate 5-semialdehyde + Orthophosphate + NADP+ <=> L-Glutamyl 5-phosphate + NADPH + H+ (R03313, EC 1.2.1.41). Catalysed by glutamate-5-semialdehyde dehydrogenase: proA (ACH33_03070).
(3) L-Glutamate 5-semialdehyde => (S)-1-Pyrroline-5-carboxylate. L-Glutamate 5-semialdehyde <=> (S)-1-Pyrroline-5-carboxylate + H2O (R03314). Non-enzymatic.
(4) (S)-1-Pyrroline-5-carboxylate => L-Proline. L-Proline + NADP+ <=> (S)-1-Pyrroline-5-carboxylate + NADPH + H+ (R01251, EC 1.5.1.2). Catalysed by pyrroline-5-carboxylate reductase: ACH33_03065.

Arginine biosynthesis, ornithine => arginine (module M00844, complete in this genome)
(1) Carbamoyl phosphate + L-Ornithine => L-Citrulline. Carbamoyl phosphate + L-Ornithine <=> Orthophosphate + L-Citrulline (R01398, EC 2.1.3.3). Catalysed by ornithine carbamoyltransferase: ACH33_02150.
(2) L-Citrulline + L-Aspartate => N-(L-Arginino)succinate. ATP + L-Citrulline + L-Aspartate <=> AMP + Diphosphate + N-(L-Arginino)succinate (R01954, EC 6.3.4.5). Catalysed by argininosuccinate synthase: ACH33_02170.
(3) N-(L-Arginino)succinate => L-Arginine + Fumarate. N-(L-Arginino)succinate <=> Fumarate + L-Arginine (R01086, EC 4.3.2.1). Catalysed by argininosuccinate lyase: ACH33_02175.

Cysteine biosynthesis, serine => cysteine (module M00021, complete in this genome)
(1) L-Serine => O-Acetyl-L-serine. L-Serine + Acetyl-CoA <=> O-Acetyl-L-serine + CoA (R00586, EC 2.3.1.30). Catalysed by serine O-acetyltransferase: ACH33_17965.
(2) O-Acetyl-L-serine + Hydrogen sulfide => L-Cysteine. O-Acetyl-L-serine + Hydrogen sulfide <=> L-Cysteine + Acetate (R00897, EC 2.5.1.47). Catalysed by cysteine synthase: ACH33_18135.

Histidine biosynthesis, PRPP => histidine (module M00026, partly present)
(1) 5-Phospho-alpha-D-ribose 1-diphosphate => 1-(5-Phospho-D-ribosyl)-ATP. 1-(5-Phospho-D-ribosyl)-ATP + Diphosphate <=> ATP + 5-Phospho-alpha-D-ribose 1-diphosphate (R01071, EC 2.4.2.17). Catalysed by ATP phosphoribosyltransferase: ACH33_02265; ATP phosphoribosyltransferase regulatory subunit: ACH33_02260.
(2) 1-(5-Phospho-D-ribosyl)-ATP => Phosphoribosyl-AMP. 1-(5-Phospho-D-ribosyl)-ATP + H2O <=> Phosphoribosyl-AMP + Diphosphate (R04035, EC 3.6.1.31). Catalysed by phosphoribosyl-AMP cyclohydrolase / phosphoribosyl-ATP pyrophosphohydrolase: ACH33_02295.
(3) Phosphoribosyl-AMP => 5-(5-Phospho-D-ribosylaminoformimino)-1-(5-phosphoribosyl)-imidazole-4-carboxamide. Phosphoribosyl-AMP + H2O <=> 5-(5-Phospho-D-ribosylaminoformimino)-1-(5-phosphoribosyl)-imidazole-4-carboxamide (R04037, EC 3.5.4.19). Catalysed by phosphoribosyl-AMP cyclohydrolase / phosphoribosyl-ATP pyrophosphohydrolase: ACH33_02295.
(4) 5-(5-Phospho-D-ribosylaminoformimino)-1-(5-phosphoribosyl)-imidazole-4-carboxamide <=> N-(5'-Phospho-D-1'-ribulosylformimino)-5-amino-1-(5''-phospho-D-ribosyl)-4-imidazolecarboxamide (R04640, EC 5.3.1.16). Catalysed by phosphoribosylformimino-5-aminoimidazole carboxamide ribotide isomerase: ACH33_02285.
(5) N-(5'-Phospho-D-1'-ribulosylformimino)-5-amino-1-(5''-phospho-D-ribosyl)-4-imidazolecarboxamide => D-erythro-1-(Imidazol-4-yl)glycerol 3-phosphate. N-(5'-Phospho-D-1'-ribulosylformimino)-5-amino-1-(5''-phospho-D-ribosyl)-4-imidazolecarboxamide + L-Glutamine <=> D-erythro-1-(Imidazol-4-yl)glycerol 3-phosphate + 1-(5'-Phosphoribosyl)-5-amino-4-imidazolecarboxamide + L-Glutamate (R04558, EC 4.3.2.10). Catalysed by imidazole glycerol-phosphate synthase subunit HisF: ACH33_02290; imidazole glycerol-phosphate synthase subunit HisH: hisH (ACH33_02280).
(6) D-erythro-1-(Imidazol-4-yl)glycerol 3-phosphate => 3-(Imidazol-4-yl)-2-oxopropyl phosphate. D-erythro-1-(Imidazol-4-yl)glycerol 3-phosphate <=> 3-(Imidazol-4-yl)-2-oxopropyl phosphate + H2O (R03457, EC 4.2.1.19). Catalysed by imidazoleglycerol-phosphate dehydratase: ACH33_02275.
(7) 3-(Imidazol-4-yl)-2-oxopropyl phosphate => L-Histidinol phosphate. L-Histidinol phosphate + 2-Oxoglutarate <=> 3-(Imidazol-4-yl)-2-oxopropyl phosphate + L-Glutamate (R03243, EC 2.6.1.9). Catalysed by histidinol-phosphate aminotransferase: ACH33_12320, ACH33_17785.
(8) L-Histidinol phosphate => L-Histidinol. Reaction R03013. No gene is listed for this step.
(9) L-Histidinol => L-Histidinal. L-Histidinol + NAD+ <=> L-Histidinal + NADH + H+ (R03012, EC 1.1.1.23). Catalysed by histidinol dehydrogenase: ACH33_02270.
(10) L-Histidinal => L-Histidine. L-Histidinal + H2O + NAD+ <=> L-Histidine + NADH + H+ (R01163, EC 1.1.1.23). Catalysed by histidinol dehydrogenase: ACH33_02270.

Methionine biosynthesis, aspartate => homoserine => methionine (module M00017, partly present)
(1) L-Aspartate => 4-Phospho-L-aspartate. Reaction R00480 (ACH33_03795, ACH33_07550, ACH33_10330), as in step 1 of module M00525.
(2) 4-Phospho-L-aspartate => L-Aspartate 4-semialdehyde. Reaction R02291 (ACH33_07545), as in step 2 of module M00525.
(3) L-Aspartate 4-semialdehyde => L-Homoserine. Reaction R01773 (ACH33_04245, ACH33_09340), as in step 3 of module M00018. Alternatively: Reaction R01775 (ACH33_04245, ACH33_09340), as in step 3 of module M00018.
(4) L-Homoserine => O-Succinyl-L-homoserine. Succinyl-CoA + L-Homoserine <=> CoA + O-Succinyl-L-homoserine (R01777, EC 2.3.1.46). Catalysed by homoserine O-acetyltransferase/O-succinyltransferase: metX (ACH33_03805), ACH33_12575.
(5) O-Succinyl-L-homoserine => L-Cystathionine. Reaction R03260. No gene is listed for this step.
(6) From the product of step 3: L-Homoserine => O-Phospho-L-homoserine. Reaction R01771 (ACH33_04255), as in step 4 of module M00018.
(7) O-Phospho-L-homoserine => L-Cystathionine. Reaction R13363. No gene is listed for this step.
(8) L-Cystathionine => L-Homocysteine. Reaction R01286. No gene is listed for this step.
(9) L-Homocysteine => L-Methionine. 5-Methyltetrahydrofolate + L-Homocysteine <=> Tetrahydrofolate + L-Methionine (R00946, EC 2.1.1.13). Catalysed by 5-methyltetrahydrofolate--homocysteine methyltransferase: ACH33_02685; methionine synthase / methylenetetrahydrofolate reductase (NADH): ACH33_02690.

Tryptophan biosynthesis, chorismate => tryptophan (module M00023, partly present)
(1) Chorismate => Anthranilate. Chorismate + Ammonia <=> Anthranilate + Pyruvate + H2O (R00985, EC 4.1.3.27). Catalysed by anthranilate synthase component I: ACH33_12350. Alternatively: Chorismate + L-Glutamine <=> Anthranilate + Pyruvate + L-Glutamate (R00986, EC 4.1.3.27). Catalysed by anthranilate synthase component I: ACH33_12350.
(2) Anthranilate => N-(5-Phospho-D-ribosyl)anthranilate. N-(5-Phospho-D-ribosyl)anthranilate + Diphosphate <=> Anthranilate + 5-Phospho-alpha-D-ribose 1-diphosphate (R01073, EC 2.4.2.18). Catalysed by anthranilate phosphoribosyltransferase: ACH33_12345.
(3) N-(5-Phospho-D-ribosyl)anthranilate <=> 1-(2-Carboxyphenylamino)-1-deoxy-D-ribulose 5-phosphate (R03509, EC 5.3.1.24). Catalysed by phosphoribosylanthranilate isomerase: ACH33_12335.
(4) 1-(2-Carboxyphenylamino)-1-deoxy-D-ribulose 5-phosphate => Indoleglycerol phosphate. 1-(2-Carboxyphenylamino)-1-deoxy-D-ribulose 5-phosphate <=> Indoleglycerol phosphate + CO2 + H2O (R03508, EC 4.1.1.48). Catalysed by indole-3-glycerol phosphate synthase: ACH33_12340.
(5) Indoleglycerol phosphate => L-Tryptophan. L-Serine + Indoleglycerol phosphate <=> L-Tryptophan + D-Glyceraldehyde 3-phosphate + H2O (R02722, EC 4.2.1.20). Catalysed by tryptophan synthase alpha chain: ACH33_12325; tryptophan synthase beta chain: ACH33_12330, ACH33_13780.

Cysteine biosynthesis, methionine => cysteine (module M00609, partly present)
(1) L-Methionine => S-Adenosyl-L-methionine. Orthophosphate + Diphosphate + S-Adenosyl-L-methionine <=> ATP + L-Methionine + H2O (R00177, EC 2.5.1.6). Catalysed by S-adenosylmethionine synthetase: ACH33_01925.
(2) S-Adenosyl-L-methionine <=> S-Adenosyl-L-homocysteine (R10404, EC 2.1.1.-). Catalysed by putative AdoMet-dependent methyltransferase: ACH33_02830, ACH33_15675.
(3) S-Adenosyl-L-homocysteine => S-Ribosyl-L-homocysteine. S-Adenosyl-L-homocysteine + H2O <=> S-Ribosyl-L-homocysteine + Adenine (R00194, EC 3.2.2.9). Catalysed by adenosylhomocysteine nucleosidase: ACH33_13825.
(4) S-Ribosyl-L-homocysteine => L-Homocysteine. Reaction R01291. No gene is listed for this step.
(5) L-Homocysteine => L-Cystathionine. O-Acetyl-L-serine + L-Homocysteine <=> L-Cystathionine + Acetate (R10305, EC 2.5.1.134). Catalysed by cystathionine beta-synthase (O-acetyl-L-serine): ACH33_03435.
(6) L-Cystathionine => L-Cysteine. L-Cystathionine + H2O <=> L-Cysteine + Ammonia + 2-Oxobutanoate (R01001, EC 4.4.1.1). Catalysed by cystathionine gamma-lyase / homocysteine desulfhydrase: ACH33_03440.

Phenylalanine biosynthesis, chorismate => phenylpyruvate => phenylalanine (module M00024, partly present)
(1) Chorismate <=> Prephenate (R01715, EC 5.4.99.5). Catalysed by chorismate mutase: ACH33_12360; chorismate mutase: ACH33_04240; 3-deoxy-7-phosphoheptulonate synthase / chorismate mutase: ACH33_13840.
(2) Prephenate => Phenylpyruvate. Prephenate <=> Phenylpyruvate + H2O + CO2 (R01373, EC 4.2.1.51, 4.2.1.91). Catalysed by cyclohexadienyl dehydratase: ACH33_05130; prephenate dehydratase: ACH33_04260.
(3) Phenylpyruvate => L-Phenylalanine. L-Phenylalanine + 2-Oxoglutarate <=> Phenylpyruvate + L-Glutamate (R00694, EC 2.6.1.1, 2.6.1.9). Catalysed by aspartate aminotransferase: ACH33_12135; histidinol-phosphate aminotransferase: ACH33_12320, ACH33_17785.

Tyrosine biosynthesis, chorismate => HPP => tyrosine (module M00025, partly present)
(1) Chorismate => Prephenate. Reaction R01715 (ACH33_12360, ACH33_04240, ACH33_13840), as in step 1 of module M00024.
(2) Prephenate => 3-(4-Hydroxyphenyl)pyruvate. Prephenate + NAD+ <=> 3-(4-Hydroxyphenyl)pyruvate + CO2 + NADH + H+ (R01728, EC 1.3.1.12). Catalysed by prephenate dehydrogenase: ACH33_12315.
(3) 3-(4-Hydroxyphenyl)pyruvate => L-Tyrosine. L-Tyrosine + 2-Oxoglutarate <=> 3-(4-Hydroxyphenyl)pyruvate + L-Glutamate (R00734, EC 2.6.1.1, 2.6.1.9). Catalysed by aspartate aminotransferase: ACH33_12135; histidinol-phosphate aminotransferase: ACH33_12320, ACH33_17785.

Isoleucine biosynthesis, pyruvate => 2-oxobutanoate (module M00535, partly present)
(1) Pyruvate => (R)-2-Methylmalate. Reaction R07399. No gene is listed for this step.
(2) (R)-2-Methylmalate => 2-Methylmaleate. (R)-2-Methylmalate <=> 2-Methylmaleate + H2O (R03896, EC 4.2.1.35). Catalysed by 3-isopropylmalate/(R)-2-methylmalate dehydratase large subunit: ACH33_10650; 3-isopropylmalate/(R)-2-methylmalate dehydratase small subunit: ACH33_10655.
(3) 2-Methylmaleate => D-erythro-3-Methylmalate. 2-Methylmaleate + H2O <=> D-erythro-3-Methylmalate (R03898, EC 4.2.1.35). Catalysed by 3-isopropylmalate/(R)-2-methylmalate dehydratase large subunit: ACH33_10650; 3-isopropylmalate/(R)-2-methylmalate dehydratase small subunit: ACH33_10655.
(4) D-erythro-3-Methylmalate => 2-Oxobutanoate. 2-Oxobutanoate + CO2 + NADH + H+ <=> D-erythro-3-Methylmalate + NAD+ (R00994, EC 1.1.1.85). Catalysed by 3-isopropylmalate dehydrogenase: ACH33_03560.

Serine biosynthesis, glycerate-3P => serine (module M00020, partly present)
(1) 3-Phospho-D-glycerate <=> 3-Phosphonooxypyruvate. 3-Phospho-D-glycerate + NAD+ <=> 3-Phosphonooxypyruvate + NADH + H+ (R01513, EC 1.1.1.95). Catalysed by D-3-phosphoglycerate dehydrogenase / 2-oxoglutarate reductase: ACH33_12640.
(2) 3-Phosphonooxypyruvate <=> O-Phospho-L-serine. O-Phospho-L-serine + 2-Oxoglutarate <=> 3-Phosphonooxypyruvate + L-Glutamate (R04173, EC 2.6.1.52). Catalysed by phosphoserine aminotransferase: ACH33_09520.
(3) O-Phospho-L-serine => L-Serine. Reaction R00582. No gene is listed for this step.

Formaldehyde assimilation, ribulose monophosphate pathway (module M00345, partly present)
(1) D-Ribulose 5-phosphate + Formaldehyde <=> D-arabino-Hex-3-ulose 6-phosphate. Reaction R05338. No gene is listed for this step.
(2) D-arabino-Hex-3-ulose 6-phosphate <=> D-Fructose 6-phosphate. Reaction R05339. No gene is listed for this step.
(3) D-Fructose 6-phosphate <=> D-Fructose 1,6-bisphosphate. ATP + D-Fructose 6-phosphate <=> ADP + D-Fructose 1,6-bisphosphate (R00756, EC 2.7.1.11). Catalysed by 6-phosphofructokinase 1: ACH33_13315.
(4) D-Fructose 1,6-bisphosphate <=> D-Glyceraldehyde 3-phosphate. D-Fructose 1,6-bisphosphate <=> Glycerone phosphate + D-Glyceraldehyde 3-phosphate (R01068, EC 4.1.2.13). Catalysed by fructose-bisphosphate aldolase, class II: ACH33_01330.

Further reactions
* N-Succinyl-2-L-amino-6-oxoheptanedioate => N-Succinyl-LL-2,6-diaminoheptanedioate. N-Succinyl-LL-2,6-diaminoheptanedioate + 2-Oxoglutarate <=> N-Succinyl-2-L-amino-6-oxoheptanedioate + L-Glutamate (R04475, EC 2.6.1.17). Catalysed by acetylornithine/N-succinyldiaminopimelate aminotransferase: ACH33_02135.
* N-Acetyl-L-citrulline => L-Citrulline. N-Acetyl-L-citrulline + H2O <=> Acetate + L-Citrulline (R09107, EC 3.5.1.16). Catalysed by acetylornithine deacetylase: ACH33_16650.
* 2,3,4,5-Tetrahydrodipicolinate => LL-2,6-Diaminoheptanedioate. LL-2,6-Diaminoheptanedioate + 2-Oxoglutarate <=> 2,3,4,5-Tetrahydrodipicolinate + L-Glutamate + H2O (R07613, EC 2.6.1.83). Catalysed by LL-diaminopimelate aminotransferase: ACH33_03140.
* L-Threonine => 2-Oxobutanoate. L-Threonine <=> 2-Oxobutanoate + Ammonia (R00996, EC 4.3.1.19). Catalysed by threonine dehydratase: ACH33_06075, ACH33_10440.
* L-Arginine => L-Ornithine + Urea. L-Arginine + H2O <=> L-Ornithine + Urea (R00551, EC 3.5.3.1). Catalysed by arginase: ACH33_17365.
* L-Arogenate => L-Phenylalanine. L-Arogenate <=> L-Phenylalanine + H2O + CO2 (R00691, EC 4.2.1.51, 4.2.1.91). Catalysed by cyclohexadienyl dehydratase: ACH33_05130; prephenate dehydratase: ACH33_04260.
* D-Ribose 5-phosphate => 5-Phospho-alpha-D-ribose 1-diphosphate. ATP + D-Ribose 5-phosphate <=> AMP + 5-Phospho-alpha-D-ribose 1-diphosphate (R01049, EC 2.7.6.1). Catalysed by ribose-phosphate pyrophosphokinase: ACH33_18255.
* Pyruvate => Oxaloacetate. ATP + Pyruvate + HCO3- <=> ADP + Orthophosphate + Oxaloacetate (R00344, EC 6.4.1.1). Catalysed by pyruvate carboxylase: ACH33_13450.
* 3-Methyl-2-oxobutanoic acid => alpha-Isopropylmalate. alpha-Isopropylmalate + CoA <=> Acetyl-CoA + 3-Methyl-2-oxobutanoic acid + H2O (R01213, EC 2.3.3.13). Catalysed by 2-isopropylmalate synthase: ACH33_03555, ACH33_14300.
* alpha-Isopropylmalate => (2R,3S)-3-Isopropylmalate. (2R,3S)-3-Isopropylmalate <=> alpha-Isopropylmalate (R10170, EC 4.2.1.33). Catalysed by 3-isopropylmalate/(R)-2-methylmalate dehydratase large subunit: ACH33_10650; 3-isopropylmalate/(R)-2-methylmalate dehydratase small subunit: ACH33_10655.
* (2R,3S)-3-Isopropylmalate => 4-Methyl-2-oxopentanoate. (2R,3S)-3-Isopropylmalate + NAD+ <=> 4-Methyl-2-oxopentanoate + CO2 + NADH + H+ (R10052, EC 1.1.1.85). Catalysed by 3-isopropylmalate dehydrogenase: ACH33_03560.
* L-Aspartate <=> Oxaloacetate. L-Aspartate + 2-Oxoglutarate <=> Oxaloacetate + L-Glutamate (R00355, EC 2.6.1.1). Catalysed by aspartate aminotransferase: ACH33_12135.
* L-Aspartate => L-Asparagine. ATP + L-Aspartate + L-Glutamine + H2O <=> AMP + Diphosphate + L-Asparagine + L-Glutamate (R00578, EC 6.3.5.4). Catalysed by asparagine synthase (glutamine-hydrolysing): ACH33_01120, ACH33_17145.
* L-Glutamate => L-Glutamine. ATP + L-Glutamate + Ammonia <=> ADP + Orthophosphate + L-Glutamine (R00253, EC 6.3.1.2). Catalysed by glutamine synthetase: ACH33_09135.
* L-Glutamine => L-Glutamate. 2 L-Glutamate + NADP+ <=> L-Glutamine + 2-Oxoglutarate + NADPH + H+ (R00114, EC 1.4.1.13). Catalysed by glutamate synthase (NADPH) large chain: ACH33_15400.
* Glycine <=> L-Serine. 5,10-Methylenetetrahydrofolate + Glycine + H2O <=> Tetrahydrofolate + L-Serine (R00945, EC 2.1.2.1). Catalysed by glycine hydroxymethyltransferase: ACH33_01445, ACH33_11260.
* L-Serine => Pyruvate. L-Serine <=> Pyruvate + Ammonia (R00220, EC 4.3.1.17, 4.3.1.19). Catalysed by L-serine dehydratase: ACH33_06980, ACH33_06985; threonine dehydratase: ACH33_06075, ACH33_10440.
* (S)-1-Pyrroline-5-carboxylate => L-Proline. L-Proline + NAD+ <=> (S)-1-Pyrroline-5-carboxylate + NADH + H+ (R01248, EC 1.5.1.2). Catalysed by pyrroline-5-carboxylate reductase: ACH33_03065.
* O-Phospho-L-serine => L-Cysteine. O-Phospho-L-serine + Hydrogen sulfide <=> L-Cysteine + Orthophosphate (R07274, EC 2.5.1.47). Catalysed by cysteine synthase: ACH33_18135.
* L-Histidinol => L-Histidine. L-Histidinol + 2 NAD+ + H2O <=> L-Histidine + 2 NADH + 2 H+ (R01158, EC 1.1.1.23). Catalysed by histidinol dehydrogenase: ACH33_02270.
* L-Leucine <=> 4-Methyl-2-oxopentanoate. L-Leucine + 2-Oxoglutarate <=> 4-Methyl-2-oxopentanoate + L-Glutamate (R01090, EC 2.6.1.42). Catalysed by branched-chain amino acid aminotransferase: ACH33_04265, ACH33_11580.

Modules complete in this genome
* Lysine biosynthesis, DAP aminotransferase pathway, aspartate => lysine (M00527)
* Valine/isoleucine biosynthesis, pyruvate => valine / 2-oxobutanoate => isoleucine (M00019)
* Cysteine biosynthesis, serine => cysteine (M00021)
* Shikimate pathway, phosphoenolpyruvate + erythrose-4P => chorismate (M00022)
* Ornithine biosynthesis, glutamate => ornithine (M00028)
* Citrate cycle, first carbon oxidation, oxaloacetate => 2-oxoglutarate (M00010)
* Glycolysis, core module involving three-carbon compounds (M00002)
* PRPP biosynthesis, ribose-5P => PRPP (M00005)
* Lysine biosynthesis, acetyl-DAP pathway, aspartate => lysine (M00525)
* Pentose phosphate pathway, non-oxidative phase, fructose-6P => ribose-5P (M00007)
* Proline biosynthesis, glutamate => proline (M00015)
* Threonine biosynthesis, aspartate => homoserine => threonine (M00018)
* Isoleucine biosynthesis, threonine => 2-oxobutanoate => isoleucine (M00570)
* Leucine biosynthesis, 2-oxoisovalerate => 2-oxoisocaproate (M00432)
* Arginine biosynthesis, ornithine => arginine (M00844)
